alpha-Linolenic acid metabolism - Microbacterium sp. BDGP8
KEGG pathway mibd00592
Organism: Microbacterium sp. BDGP8 (Prokaryotes > Bacteria > Actinomycetota > Microbacterium)
The steps and any description are KEGG's general ones. This genome's genes are matched to them by orthology.
Only part of this genome's gene assignments is listed here.
Class: Metabolism > Lipid metabolism

Reactions
3-Oxo-OPC8-CoA => OPC6-CoA. OPC6-CoA + Acetyl-CoA <=> CoA + 3-Oxo-OPC8-CoA (R07891, EC 2.3.1.16). Catalysed by acetyl-CoA acyltransferase: P6897_06775.
3-Oxo-OPC6-CoA => OPC4-CoA. OPC4-CoA + Acetyl-CoA <=> CoA + 3-Oxo-OPC6-CoA (R07895, EC 2.3.1.16). Catalysed by acetyl-CoA acyltransferase: P6897_06775.
3-Oxo-OPC4-CoA => (+)-7-Isojasmonic acid CoA. (+)-7-Isojasmonic acid CoA + Acetyl-CoA <=> CoA + 3-Oxo-OPC4-CoA (R07899, EC 2.3.1.16). Catalysed by acetyl-CoA acyltransferase: P6897_06775.
